Vitamin B6 metabolism in Neisseria weaveri
Subsystem of 28091.9 (emmamglass/PATHGENN), a genome-scale metabolic model of Neisseria weaveri. It holds 9 reactions and 8 genes.
The model file names no subsystems; reactions are grouped by the subsystem or pathway that their identifiers have in BiGG, VMH, KEGG or MetaCyc, so a group may be only a fragment of its pathway.
Identifiers like nwe:SAMEA3174300_0477 are KEGG genes, often of other species, which seem to stand in for this genome's matching genes.

- 4-(Phosphonooxy)-threonine + H2O -> 4-Hydroxy-L-threonine + Phosphate in the cytosol. O-Phospho-4-hydroxy-L-threonine phospho-lyase (adding water) (EC 4.2.3.1), encoded by nwe:SAMEA3174300_0477 or camp:CFT03427_1061.
- Pyridoxamine phosphate + H2O + O2 -> NH3 + Pyridoxal phosphate + H2O2 in the cytosol. 1.4.3.5 (Plastidal), encoded by mtim:DIR46_16270 or nwe:SAMEA3174300_0411.
- Pyridoxol + O2 -> Pyridoxal + H2O2 in the cytosol. Pyridoxine:oxygen oxidoreductase (deaminating) (EC 1.1.3.12, 1.4.3.5), encoded by mtim:DIR46_16270 or nwe:SAMEA3174300_0411.
- PM + H2O + O2 -> NH3 + H2O2 + Pyridoxal in the cytosol. Pyridoxamine:oxygen oxidoreductase (deaminating) (EC 1.4.3.5), encoded by mtim:DIR46_16270 or nwe:SAMEA3174300_0411.
- 4-(Phosphonooxy)-threonine + 2-Oxoglutarate <-> 2-Oxo-3-hydroxy-4-phosphobutanoate + L-Glutamate in the cytosol. O-Phospho-4-hydroxy-L-threonine:2-oxoglutarate aminotransferase (EC 2.6.1.52), encoded by nwe:SAMEA3174300_1399.
- NAD + 4-(Phosphonooxy)-threonine <-> 2-Amino-3-oxo-4-phosphonooxybutyrate + NADH + H+ in the cytosol. NAD-dependent threonine 4-phosphate dehydrogenase (EC 1.1.1.262), encoded by nwe:SAMEA3174300_1963.
- H+ + 2-Amino-3-oxo-4-phosphonooxybutyrate -> CO2 + 3-Amino-2-oxopropyl phosphate in the cytosol. rxn05116, encoded by nwe:SAMEA3174300_1963.
- 3-Amino-2-oxopropyl phosphate + 1-deoxy-D-xylulose5-phosphate -> Pyridoxine phosphate + 2 H2O + Phosphate + H+ in the cytosol. pyridoxine 5'-phosphate synthase (EC 2.6.99.2), encoded by nwe:SAMEA3174300_0164 or ctt:CtCNB1_0984.
- O2 + Pyridoxine phosphate -> Pyridoxal phosphate + H2O2 in the cytosol. 1.4.3.5 (Plastidal), encoded by mtim:DIR46_16270 or nwe:SAMEA3174300_0411.